# Naphthalene degradation - Staphylococcus aureus subsp. aureus JKD6008 (MRSA/VISA)
KEGG pathway suk00626
Organism: Staphylococcus aureus subsp. aureus JKD6008 (MRSA/VISA) (Prokaryotes > Bacteria > Bacilli > Staphylococcus)
Genes are placed on KEGG's reference pathway by orthology. The organism may not use every step.
Class: Metabolism > Xenobiotics biodegradation and metabolism

## Reactions
1-Hydroxymethylnaphthalene => 1-Naphthaldehyde. 1-Hydroxymethylnaphthalene + NAD+ <=> 1-Naphthaldehyde + NADH + H+ (R06917, EC 1.1.1.1). Catalysed by acetaldehyde dehydrogenase / alcohol dehydrogenase: adhE (SAA6008_00126); alcohol dehydrogenase, propanol-preferring: SAA6008_00623.
(2-Naphthyl)methanol => 2-Naphthaldehyde. (2-Naphthyl)methanol + NAD+ <=> 2-Naphthaldehyde + NADH + H+ (R06927, EC 1.1.1.1). Catalysed by acetaldehyde dehydrogenase / alcohol dehydrogenase: adhE; alcohol dehydrogenase, propanol-preferring: SAA6008_00623.
